Cardiolipin Biosynthesis CL(12:0/i-17:0/i-22:0/i-22:0) (SMP0268948)

Organism: Mus musculus
Category: Metabolite Pathway / Metabolic

Description:
Cardiolipin (CL) is an important component of the inner mitochondrial membrane where it constitutes about 20% of the total lipid composition. It is essential for the optimal function of numerous enzymes that are involved in mitochondrial energy metabolism (Wikipedia). Cardiolipin biosynthesis occurs mainly in the mitochondria, but there also exists an alternative synthesis route for CDP-diacylglycerol that takes place in the endoplasmic reticulum. This second route may supplement this pathway. All membrane-localized enzymes are coloured dark green in the image. First, dihydroxyacetone phosphate (or glycerone phosphate) from glycolysis is used by the cytosolic enzyme glycerol-3-phosphate dehydrogenase [NAD(+)] to synthesize sn-glycerol 3-phosphate. Second, the mitochondrial outer membrane enzyme glycerol-3-phosphate acyltransferase esterifies an acyl-group to the sn-1 position of sn-glycerol 3-phosphate to form 1-acyl-sn-glycerol 3-phosphate (lysophosphatidic acid or LPA). Third, the enzyme 1-acyl-sn-glycerol-3-phosphate acyltransferase converts LPA into phosphatidic acid (PA or 1,2-diacyl-sn-glycerol 3-phosphate) by esterifying an acyl-group to the sn-2 position of the glycerol backbone. PA is then transferred to the inner mitochondrial membrane to continue cardiolipin synthesis. Fourth, magnesium-dependent phosphatidate cytidylyltransferase catalyzes the conversion of PA into CDP-diacylglycerol. Fifth, CDP-diacylglycerol--glycerol-3-phosphate 3-phosphatidyltransferase synthesizes phosphatidylglycerophosphate (PGP). Sixth, phosphatidylglycerophosphatase and protein-tyrosine phosphatase dephosphorylates PGP to form phosphatidylglycerol (PG). Last, cardiolipin synthase catalyzes the synthesis of cardiolipin by transferring a phosphatidyl group from a second CDP-diacylglycerol to PG. It requires a divalent metal cation cofactor.

References:
PMID 3027100, PMID 3755721, PMID 3015943, PMID 1721057, PMID 16682971, PMID 16141072